A KEGG organism pathway
Organism: Acinetobacter baumannii ATCC 17978 (Prokaryotes > Bacteria > other Gammaproteobacteria > Acinetobacter)
Genes are placed on KEGG's reference pathway by orthology. The organism may not use every step.

Reaction sequence 1 (genes listed for only part of it):
1) L-Glutamate => 4-Aminobutanoate. Reaction R00261. No gene is listed for this step.
2) 4-Aminobutanoate <=> Succinate semialdehyde. 4-Aminobutanoate + 2-Oxoglutarate <=> Succinate semialdehyde + L-Glutamate (R01648, EC 2.6.1.19). Catalysed by 4-aminobutyrate aminotransferase: A1S_3281.
3) Succinate semialdehyde => Succinate. Succinate semialdehyde + NAD+ + H2O <=> Succinate + NADH + H+ (R00713, EC 1.2.1.16). Catalysed by succinate-semialdehyde dehydrogenase / glutarate-semialdehyde dehydrogenase: A1S_3280. Alternatively: Succinate semialdehyde + NADP+ + H2O <=> Succinate + NADPH + H+ (R00714, EC 1.2.1.16, 1.2.1.79). Catalysed by succinate-semialdehyde dehydrogenase / glutarate-semialdehyde dehydrogenase: A1S_3280.

Further reactions:
* L-Glutamate <=> Ammonia + 2-Oxoglutarate. L-Glutamate + NAD+ + H2O <=> 2-Oxoglutarate + Ammonia + NADH + H+ (R00243, EC 1.4.1.3). Catalysed by glutamate dehydrogenase (NAD(P)+): A1S_3134.
* L-Glutamate <=> Ammonia + 2-Oxoglutarate. L-Glutamate + NADP+ + H2O <=> 2-Oxoglutarate + Ammonia + NADPH + H+ (R00248, EC 1.4.1.13, 1.4.1.3, 1.4.1.4). Catalysed by glutamate dehydrogenase (NAD(P)+): A1S_3134; glutamate dehydrogenase (NADP+): A1S_1026; glutamate synthase (NADPH) large chain: A1S_3185; glutamate synthase (NADPH) small chain: A1S_3182.
* L-Glutamine + 2-Oxoglutarate => L-Glutamate. 2 L-Glutamate + NADP+ <=> L-Glutamine + 2-Oxoglutarate + NADPH + H+ (R00114, EC 1.4.1.13). Catalysed by glutamate synthase (NADPH) large chain: A1S_3185; glutamate synthase (NADPH) small chain: A1S_3182.
* L-Glutamate => L-Glutamine. ATP + L-Glutamate + Ammonia <=> ADP + Orthophosphate + L-Glutamine (R00253, EC 6.3.1.2). Catalysed by glutamine synthetase: A1S_2352.
* L-Glutamine => Ammonia + L-Glutamate. L-Glutamine + H2O <=> L-Glutamate + Ammonia (R00256, EC 3.5.1.2, 3.5.1.38, 6.3.5.5). Catalysed by glutaminase: A1S_0962; carbamoyl-phosphate synthase large subunit: A1S_2687; carbamoyl-phosphate synthase small subunit: A1S_2686; glutamin-(asparagin-)ase: A1S_1466.
* L-Glutamine => Carbamoyl phosphate. 2 ATP + L-Glutamine + HCO3- + H2O <=> 2 ADP + Orthophosphate + L-Glutamate + Carbamoyl phosphate (R00575, EC 6.3.5.5). Catalysed by carbamoyl-phosphate synthase large subunit: A1S_2687; carbamoyl-phosphate synthase small subunit: A1S_2686.
* L-Glutamine => D-Glucosamine 6-phosphate. L-Glutamine + D-Fructose 6-phosphate <=> L-Glutamate + D-Glucosamine 6-phosphate (R00768, EC 2.6.1.16). Catalysed by glutamine---fructose-6-phosphate transaminase (isomerizing): A1S_3395, A1S_3396.
* L-Glutamine => 5-Phosphoribosylamine. 5-Phosphoribosylamine + Diphosphate + L-Glutamate <=> L-Glutamine + 5-Phospho-alpha-D-ribose 1-diphosphate + H2O (R01072, EC 2.4.2.14). Catalysed by amidophosphoribosyltransferase: A1S_2251.
* (S)-1-Pyrroline-5-carboxylate <=> L-Glutamate. (S)-1-Pyrroline-5-carboxylate + NAD+ + 2 H2O <=> L-Glutamate + NADH + H+ (R00707, EC 1.2.1.88). Catalysed by RHH-type transcriptional regulator, proline utilization regulon repressor / proline dehydrogenase / delta 1-pyrroline-5-carboxylate dehydrogenase: A1S_1528.
* (S)-1-Pyrroline-5-carboxylate <=> L-Glutamate. (S)-1-Pyrroline-5-carboxylate + NADP+ + 2 H2O <=> L-Glutamate + NADPH + H+ (R00708, EC 1.2.1.88). Catalysed by RHH-type transcriptional regulator, proline utilization regulon repressor / proline dehydrogenase / delta 1-pyrroline-5-carboxylate dehydrogenase: A1S_1528.
* L-Alanine <=> Pyruvate. L-Alanine + 2-Oxoglutarate <=> Pyruvate + L-Glutamate (R00258, EC 2.6.1.2). Catalysed by alanine-synthesizing transaminase: A1S_1468.
* L-Aspartate <=> Oxaloacetate. L-Aspartate + 2-Oxoglutarate <=> Oxaloacetate + L-Glutamate (R00355, EC 2.6.1.1). Catalysed by aspartate aminotransferase: A1S_2508.
* L-Aspartate => Oxaloacetate. L-Aspartate + H2O + Oxygen <=> Oxaloacetate + Ammonia + Hydrogen peroxide (R00357, EC 1.4.3.16). Catalysed by L-aspartate oxidase: A1S_2526.
* L-Asparagine => L-Aspartate. L-Asparagine + H2O <=> L-Aspartate + Ammonia (R00485, EC 3.5.1.1, 3.5.1.38). Catalysed by L-asparaginase: A1S_0424; glutamin-(asparagin-)ase: A1S_1466.
* L-Aspartate => Fumarate. L-Aspartate <=> Fumarate + Ammonia (R00490, EC 4.3.1.1). Catalysed by aspartate ammonia-lyase: A1S_1726.
* L-Aspartate => N6-(1,2-Dicarboxyethyl)-AMP. GTP + IMP + L-Aspartate <=> GDP + Orthophosphate + N6-(1,2-Dicarboxyethyl)-AMP (R01135, EC 6.3.4.4). Catalysed by adenylosuccinate synthase: A1S_1179.
* N6-(1,2-Dicarboxyethyl)-AMP => Fumarate. N6-(1,2-Dicarboxyethyl)-AMP <=> Fumarate + AMP (R01083, EC 4.3.2.2). Catalysed by adenylosuccinate lyase: A1S_2441.
* L-Aspartate => N-Carbamoyl-L-aspartate. Carbamoyl phosphate + L-Aspartate <=> Orthophosphate + N-Carbamoyl-L-aspartate (R01397, EC 2.1.3.2). Catalysed by aspartate carbamoyltransferase catalytic subunit: A1S_1190.
* L-Aspartate => N-(L-Arginino)succinate. ATP + L-Citrulline + L-Aspartate <=> AMP + Diphosphate + N-(L-Arginino)succinate (R01954, EC 6.3.4.5). Catalysed by argininosuccinate synthase: A1S_1069, A1S_1068.
* N-(L-Arginino)succinate => Fumarate. N-(L-Arginino)succinate <=> Fumarate + L-Arginine (R01086, EC 4.3.2.1). Catalysed by argininosuccinate lyase: A1S_0259.

The pathway described above: Alanine, aspartate and glutamate metabolism - Acinetobacter baumannii ATCC 17978
KEGG pathway acb00250
Class: Metabolism > Amino acid metabolism
